iCce806 (desmondlun/MOST): Pantothenate and CoA Biosynthesis
Organism: an organism or community that the file does not name
9 reactions and 7 genes.

reaction | equation | compartment | EC | gene rule | PMID
r_ACPSC: acyl carrier protein phosphodiesterase | Acyl carrier protein + H2O -> Apoprotein acyl carrier protein RHO + H+ + Pantetheine 4 phosphate | cytosol | 3.1.4.14 | cce_4620 | -
r_PTPAT: pantetheine phosphate adenylyltransferase | ATP + H+ + Pantetheine 4 phosphate <-> Dephospho CoA + Diphosphate | cytosol | 2.7.7.3 | cce_0878 | -
r_DPCOAK: dephospho CoA kinase | ATP + Dephospho CoA -> ADP + Coenzyme A + H+ | cytosol | 2.7.1.24 | cce_3740 | -
r_MOHMT: 3 methyl 2 oxobutanoate hydroxymethyltransferase | 3 Methyl 2 oxobutanoate + H2O + 5 10 Methylenetetrahydrofolate -> 2 Dehydropantoate + 5 6 7 8 Tetrahydrofolate | cytosol | 2.1.2.11 | cce_0314 | -
r_DPR: 2 dehydropantoate 2 reductase | 2 Dehydropantoate + H+ + Nicotinamide adenine dinucleotide phosphate reduced -> Nicotinamide adenine dinucleotide phosphate + R Pantoate | cytosol | 1.1.1.169 | - | -
r_PANTS: pantothenate_synthase | beta Alanine + ATP + R Pantoate -> AMP + H+ + R Pantothenate + Diphosphate | cytosol | 6.3.2.1 | cce_3686 | -
r_PNTK: pantothenate_kinase | ATP + R Pantothenate -> D 4 Phosphopantothenate + ADP + H+ | cytosol | 2.7.1.33 | cce_3223 | -
r_PPNCL: phosphopantothenate cysteine ligase | D 4 Phosphopantothenate + CTP + L Cysteine -> N R 4 Phosphopantothenoyl L cysteine + CDP + H+ + Phosphate | cytosol | 6.3.2.5 | cce_2059 | -
r_PPCDC: phosphopantothenoylcysteine_decarboxylase | N R 4 Phosphopantothenoyl L cysteine + H+ -> CO2 + Pantetheine 4 phosphate | cytosol | 4.1.1.36 | cce_2059 | -

Genes: cce_4620, cce_3740, cce_0314, cce_3686, cce_3223, cce_2059, cce_0878